Fatty acid activation in an organism or community that the file does not name
Subsystem of GCF_001611015.1 (allons42/eBiota), a genome-scale metabolic model of an organism or community that the file does not name. It holds 5 reactions and 5 genes.
The model file names no subsystems; reactions are grouped by the subsystem or pathway that their identifiers have in BiGG, VMH, KEGG or MetaCyc, so a group may be only a fragment of its pathway.

1. Fatty acid  CoA ligase  hexadecanoate, EC 6.2.1.3
   ATP + Coenzyme A + Hexadecanoate (n-C16:0) → AMP + Palmitoyl-CoA (n-C16:0CoA) + Diphosphate  (cytosol)
   Genes: WP_054929313.1 or WP_054929848.1 or WP_060608111.1 or WP_062918653.1 or WP_062918878.1

2. Fatty acid  CoA ligase  hexadecenoate
   ATP + Coenzyme A + Hexadecenoate (n-C16:1) → AMP + Hexadecenoyl-CoA (n-C16:1CoA) + Diphosphate  (cytosol)
   Genes: WP_054929313.1 or WP_054929848.1 or WP_060608111.1 or WP_062918653.1

3. Fatty acid  CoA ligase  octadecanoate, EC 6.2.1.3
   ATP + Coenzyme A + Octadecanoate (n-C18:0) → AMP + Diphosphate + Stearoyl-CoA (n-C18:0CoA)  (cytosol)
   Genes: WP_060608111.1

4. Fatty acid  CoA ligase  octadecenoate
   ATP + Coenzyme A + Octadecenoate (n-C18:1) → AMP + Octadecenoyl-CoA (n-C18:1CoA) + Diphosphate  (cytosol)
   Genes: WP_054929313.1 or WP_054929848.1 or WP_060608111.1 or WP_062918653.1

5. Fatty-acid--CoA ligase (octanoate), EC 6.2.1.3
   ATP + Coenzyme A + Octanoate (n-C8:0) → AMP + Octanoyl-CoA (n-C8:0CoA) + Diphosphate  (cytosol)
   Genes: WP_060608111.1